One subsystem of Latilactobacillus_curvatus_ELA204033__testmultiplegenomes.RAST.fbamodel (TheMEMOLab/SalmonMicrobialGenomeAtlas_SMGA), a genome-scale metabolic model of Latilactobacillus curvatus: 5 reactions and 6 genes.
The model file names no subsystems; reactions are grouped by the subsystem or pathway that their identifiers have in BiGG, VMH, KEGG or MetaCyc, so a group may be only a fragment of its pathway.

1. sn-Glycero-3-phosphocholine glycerophosphohydrolase, EC 3.1.4.2, 3.1.4.46
   H2O + Glycerophosphocholine → H+ + Glycerol-3-phosphate + Choline  (cytosol_0)
   Genes: Latilactobacillus_curvatus_ELA204033__testmultiplegenomes.RAST.CDS.664 or Latilactobacillus_curvatus_ELA204033__testmultiplegenomes.RAST.CDS.312 or Latilactobacillus_curvatus_ELA204033__testmultiplegenomes.RAST.CDS.1120 or Latilactobacillus_curvatus_ELA204033__testmultiplegenomes.RAST.CDS.1603

2. sn-Glycerol-3-phosphate:NADP+ 2-oxidoreductase, EC 1.1.1.94
   NADP + Glycerol-3-phosphate ⇌ NADPH + H+ + Glycerone-phosphate  (cytosol_0)
   Genes: Latilactobacillus_curvatus_ELA204033__testmultiplegenomes.RAST.CDS.356

3. sn-Glycerol-3-phosphate:NAD+ 2-oxidoreductase, EC 1.1.1.8, 1.1.1.94
   NAD + Glycerol-3-phosphate ⇌ NADH + H+ + Glycerone-phosphate  (cytosol_0)
   Genes: Latilactobacillus_curvatus_ELA204033__testmultiplegenomes.RAST.CDS.356

4. sn-Glycerol-3-phosphate:(acceptor) 2-oxidoreductase, EC 1.1.5.3, 1.1.99.5
   FAD + H+ + Glycerol-3-phosphate ⇌ Glycerone-phosphate + FADH2  (cytosol_0)
   Genes: Latilactobacillus_curvatus_ELA204033__testmultiplegenomes.RAST.CDS.716

5. sn-Glycero-3-phosphoethanolamine glycerophosphohydrolase, EC 3.1.4.2, 3.1.4.46
   H2O + Glycerophosphoethanolamine → H+ + Glycerol-3-phosphate + Aminoethanol  (cytosol_0)
   Genes: Latilactobacillus_curvatus_ELA204033__testmultiplegenomes.RAST.CDS.1603 or Latilactobacillus_curvatus_ELA204033__testmultiplegenomes.RAST.CDS.1120 or Latilactobacillus_curvatus_ELA204033__testmultiplegenomes.RAST.CDS.312 or Latilactobacillus_curvatus_ELA204033__testmultiplegenomes.RAST.CDS.664

Subsystem: Glycerophospholipid metabolism